Path2Models BMID000000142703: Riboflavin metabolism
Organism: Psychroflexus torquis (strain ATCC 700755 / ACAM 623)
9 reactions and 5 genes.
The model assigns no subsystems; reactions are grouped by the KEGG pathway of their KEGG reaction, so a group may be only a fragment of its pathway. Arrows are two-way because the pipeline did not curate directions.

reaction | equation | compartment | EC | gene rule | PMID
MNXR55426_i: ATP:FMN adenylyltransferase | H(+) + ATP + flavin mononucleotide ⇌ diphosphate(3-) + FAD | intracellular | 2.7.7.2 | P700755_001522 | -
MNXR2835_i: GTP 7,8-8,9-dihydrolase (diphosphate-forming) | 3 H2O + GTP ⇌ 2 H(+) + diphosphate(3-) + formate + 2,5-diamino-4-hydroxy-6-(5-phosphonatoribosylamino)pyrimidine(3-) | intracellular | 3.5.4.25 | P700755_003617 | -
MNXR1583_i: 2,5-Diamino-6-hydroxy-4-(5-phosphoribosylamino)-pyrimidine 2-aminohydrolase | H(+) + H2O + 2,5-diamino-4-hydroxy-6-(5-phosphonatoribosylamino)pyrimidine(3-) ⇌ NH4(+) + 5-amino-6-(5-phospho-D-ribosylamino)uracil | intracellular | 3.5.4.26 | P700755_000586 | -
MNXR745_i: 5-amino-6-(5-phosphoribitylamino)uracil:NADP+ 1'-oxidoreductase | H(+) + 5-amino-6-(5-phospho-D-ribosylamino)uracil + NADPH ⇌ 5-amino-6-(5-phospho-D-ribitylamino)uracil + NADP(+) | intracellular | 1.1.1.193 | P700755_000586 | -
MNXR55201_i: D-ribulose 5-phosphate formate-lyase (L-3,4-dihydroxybutan-2-one 4-phosphate-forming) | H(+) + 1-deoxy-L-glycero-tetrulose 4-phosphate + formate ⇌ D-ribulose 5-phosphate(2-) | intracellular | 4.1.99.12 | P700755_003617 | -
MNXR55877_i: ATP:riboflavin 5'-phosphotransferase | H(+) + flavin mononucleotide + ADP ⇌ riboflavin + ATP | intracellular | 2.7.1.26 | P700755_001522 | -
MNXR4584_i: 6,7-Dimethyl-8-(1-D-ribityl)lumazine:6,7-dimethyl-8-(1-D-ribityl)lumazine 2,3-butanediyltransferase | H(+) + riboflavin + 5-amino-6-(D-ribitylamino)uracil ⇌ H(+) + 2 6,7-dimethyl-8-(1-D-ribityl)lumazine | intracellular | 2.5.1.9 | P700755_002204 | -
MNXR55878_i: 5-amino-6-(D-ribitylamino)uracil butanedionetransferase | H(+) + 6,7-dimethyl-8-(1-D-ribityl)lumazine + 2 H2O + phosphate ⇌ H(+) + 1-deoxy-L-glycero-tetrulose 4-phosphate + 5-amino-6-(D-ribitylamino)uracil | intracellular | 2.5.1.78, 2.5.1.9 | P700755_003440 | -
MNXR57281_i: CTP:riboflavin 5'-phosphotransferase | H(+) + CDP + flavin mononucleotide ⇌ riboflavin + CTP(3-) | intracellular | 2.7.1.161 | P700755_001522 | -